A KEGG organism pathway
Organism: Streptococcus iniae YSFST01-82 (Prokaryotes > Bacteria > Bacilli > Streptococcus)
The steps and any description are KEGG's general ones. This genome's genes are matched to them by orthology.

[Reactions]
* Succinate semialdehyde => Succinate. Succinate semialdehyde + NAD+ + H2O <=> Succinate + NADH + H+ (R00713, EC 1.2.1.16). Catalysed by succinate-semialdehyde dehydrogenase / glutarate-semialdehyde dehydrogenase: SI82_04175.
* Succinate semialdehyde => Succinate. Succinate semialdehyde + NADP+ + H2O <=> Succinate + NADPH + H+ (R00714, EC 1.2.1.16, 1.2.1.79). Catalysed by succinate-semialdehyde dehydrogenase / glutarate-semialdehyde dehydrogenase: SI82_04175.
* L-Glutamate <=> Ammonia + 2-Oxoglutarate. L-Glutamate + NADP+ + H2O <=> 2-Oxoglutarate + Ammonia + NADPH + H+ (R00248, EC 1.4.1.4). Catalysed by glutamate dehydrogenase (NADP+): SI82_05525.
* L-Glutamate => L-Glutamine. ATP + L-Glutamate + Ammonia <=> ADP + Orthophosphate + L-Glutamine (R00253, EC 6.3.1.2). Catalysed by glutamine synthetase: SI82_08960.
* 2-Oxoglutaramate => 2-Oxoglutarate. 2-Oxoglutaramate + H2O <=> 2-Oxoglutarate + Ammonia (R00269, EC 3.5.1.3). Catalysed by omega-amidase: SI82_03310.
* L-Glutamine => D-Glucosamine 6-phosphate. L-Glutamine + D-Fructose 6-phosphate <=> L-Glutamate + D-Glucosamine 6-phosphate (R00768, EC 2.6.1.16). Catalysed by glutamine---fructose-6-phosphate transaminase (isomerizing): SI82_04465.
* L-Alanine <=> Pyruvate. L-Alanine + 2-Oxoglutarate <=> Pyruvate + L-Glutamate (R00258, EC 2.6.1.2). Catalysed by alanine-synthesizing transaminase: SI82_08455.
* 2-Oxosuccinamate => Oxaloacetate. 2-Oxosuccinamate + H2O <=> Oxaloacetate + Ammonia (R00348, EC 3.5.1.3). Catalysed by omega-amidase: SI82_03310.
* L-Aspartate => L-Asparagine. ATP + L-Aspartate + Ammonia <=> AMP + Diphosphate + L-Asparagine (R00483, EC 6.3.1.1). Catalysed by aspartate--ammonia ligase: SI82_02835.
* L-Asparagine => L-Aspartate. L-Asparagine + H2O <=> L-Aspartate + Ammonia (R00485, EC 3.5.1.1). Catalysed by L-asparaginase: SI82_08475.
* L-Asparagine => 2-Oxosuccinamate. L-Asparagine + 2-Oxo acid <=> 2-Oxosuccinamate + L-Amino acid (R01346, EC 2.6.1.14). Catalysed by asparagine---oxo-acid transaminase: SI82_06270.
* L-Aspartate => N6-(1,2-Dicarboxyethyl)-AMP. GTP + IMP + L-Aspartate <=> GDP + Orthophosphate + N6-(1,2-Dicarboxyethyl)-AMP (R01135, EC 6.3.4.4). Catalysed by adenylosuccinate synthase: SI82_01000.
* N6-(1,2-Dicarboxyethyl)-AMP => Fumarate. N6-(1,2-Dicarboxyethyl)-AMP <=> Fumarate + AMP (R01083, EC 4.3.2.2). Catalysed by adenylosuccinate lyase: SI82_00340.
* L-Aspartate => N-(L-Arginino)succinate. ATP + L-Citrulline + L-Aspartate <=> AMP + Diphosphate + N-(L-Arginino)succinate (R01954, EC 6.3.4.5). Catalysed by argininosuccinate synthase: SI82_09220.
* N-(L-Arginino)succinate => Fumarate. N-(L-Arginino)succinate <=> Fumarate + L-Arginine (R01086, EC 4.3.2.1). Catalysed by argininosuccinate lyase: SI82_09215.

The pathway described above: Alanine, aspartate and glutamate metabolism - Streptococcus iniae YSFST01-82
KEGG pathway siz00250
Class: Metabolism > Amino acid metabolism
